Ether lipid metabolism in Campylobacter curvus (strain 525.92)
Subsystem of Path2Models BMID000000141937, a genome-scale metabolic model of Campylobacter curvus (strain 525.92). It holds 4 reactions and 1 gene.
The model assigns no subsystems; reactions are grouped by the KEGG pathway of their KEGG reaction, so a group may be only a fragment of its pathway. Arrows are two-way because the pipeline did not curate directions.

1. Plasmanylcholine 2-acylhydrolase (MNXR47457_i), EC 3.1.1.4
   1-alkyl-sn-glycero-3-phosphocholine + fatty acid anion <-> 2-acyl-1-alkyl-sn-glycero-3-phosphocholine + H2O  (intracellular)
   Genes: CCV52592_0610
   KEGG R07387

2. Acyl-CoA:1-alkyl-sn-glycero-3-phosphocholine O-acyltransferase (MNXR7814_i), EC 2.3.1.23, 2.3.1.63
   1-alkyl-sn-glycero-3-phosphocholine + acyl-CoA <-> CoA + 2-acyl-1-alkyl-sn-glycero-3-phosphocholine  (intracellular)
   Genes: CCV52592_0610
   KEGG R03438

3. Plasmenylethanolamine 2-acylhydrolase (MNXR36416_i), EC 3.1.1.4
   1-(alk-1-enyl)-sn-glycero-3-phosphoethanolamine + fatty acid anion <-> 1-(alk-1-enyl)-2-acyl-sn-glycero-3-phosphoethanolamine + H2O  (intracellular)
   Genes: CCV52592_0610
   KEGG R07379

4. Acyl-CoA:1-alkenylglycerophosphoethanolamine O-acyltransferase (MNXR26371_i), EC 2.3.1.121
   CoA + 1-(alk-1-enyl)-2-acyl-sn-glycero-3-phosphoethanolamine <-> acyl-CoA + 1-(alk-1-enyl)-sn-glycero-3-phosphoethanolamine  (intracellular)
   Genes: CCV52592_0610
   KEGG R04413